Aminobenzoate degradation - Synechocystis sp. PCC 6803 PCC-N
KEGG pathway sys00627
Organism: Synechocystis sp. PCC 6803 PCC-N (Prokaryotes > Bacteria > Cyanobacteriota > Synechocystis)
Genes are placed on KEGG's reference pathway by orthology. The organism may not use every step.
Class: Metabolism > Xenobiotics biodegradation and metabolism

Reactions:
  Phenol => 4-Hydroxybenzoate. 4-Hydroxybenzoate <=> Phenol + CO2 (R01238, EC 4.1.1.61). Catalysed by flavin prenyltransferase: ubiX (SYNPCCN_0182).
  Benzonitrile => Benzoate. Benzonitrile + 2 H2O <=> Benzoate + Ammonia (R05591, EC 3.5.5.1). Catalysed by nitrilase: merR (SYNPCCN_2752).
  Benzamide => Benzoate. Benzamide + H2O <=> Benzoate + Ammonia (R05590, EC 3.5.1.4). Catalysed by amidase: nylA (SYNPCCN_2560).
  5-Carboxyvanillic acid => Vanillate. 5-Carboxyvanillic acid <=> Vanillate + CO2 (R09278). Catalysed by 5-carboxyvanillate decarboxylase: slr0619 (SYNPCCN_2654).
